A KEGG organism pathway
Organism: Citrobacter sp. FDAARGOS_156 (Prokaryotes > Bacteria > Enterobacteria > Citrobacter)
Projected from a reference pathway through KEGG orthologs, so not all of it need apply to this organism.

Reactions:
* Benzoyl phosphate => Benzoate. Benzoyl phosphate + H2O <=> Benzoate + Orthophosphate (R01421, EC 3.6.1.7). Catalysed by acylphosphatase: AL515_09305.
* Phenol => 4-Hydroxybenzoate. 4-Hydroxybenzoate <=> Phenol + CO2 (R01238, EC 4.1.1.61). Catalysed by vanillate/4-hydroxybenzoate decarboxylase subunit C: AL515_18375.

The pathway described above: Aminobenzoate degradation - Citrobacter sp. FDAARGOS_156
KEGG pathway cif00627
Class: Metabolism > Xenobiotics biodegradation and metabolism
